# Cardiolipin Biosynthesis CL(18:0/18:0/18:1(9Z)/18:4(6Z,9Z,12Z,15Z)) (SMP0289762)

Organism: Mus musculus
Category: Metabolite Pathway / Metabolic

## Description
Cardiolipin (CL) is an important component of the inner mitochondrial membrane where it constitutes about 20% of the total lipid composition. It is essential for the optimal function of numerous enzymes that are involved in mitochondrial energy metabolism (Wikipedia). Cardiolipin biosynthesis occurs mainly in the mitochondria, but there also exists an alternative synthesis route for CDP-diacylglycerol that takes place in the endoplasmic reticulum. This second route may supplement this pathway. All membrane-localized enzymes are coloured dark green in the image. First, dihydroxyacetone phosphate (or glycerone phosphate) from glycolysis is used by the cytosolic enzyme glycerol-3-phosphate dehydrogenase [NAD(+)] to synthesize sn-glycerol 3-phosphate. Second, the mitochondrial outer membrane enzyme glycerol-3-phosphate acyltransferase esterifies an acyl-group to the sn-1 position of sn-glycerol 3-phosphate to form 1-acyl-sn-glycerol 3-phosphate (lysophosphatidic acid or LPA). Third, the enzyme 1-acyl-sn-glycerol-3-phosphate acyltransferase converts LPA into phosphatidic acid (PA or 1,2-diacyl-sn-glycerol 3-phosphate) by esterifying an acyl-group to the sn-2 position of the glycerol backbone. PA is then transferred to the inner mitochondrial membrane to continue cardiolipin synthesis. Fourth, magnesium-dependent phosphatidate cytidylyltransferase catalyzes the conversion of PA into CDP-diacylglycerol. Fifth, CDP-diacylglycerol--glycerol-3-phosphate 3-phosphatidyltransferase synthesizes phosphatidylglycerophosphate (PGP). Sixth, phosphatidylglycerophosphatase and protein-tyrosine phosphatase dephosphorylates PGP to form phosphatidylglycerol (PG). Last, cardiolipin synthase catalyzes the synthesis of cardiolipin by transferring a phosphatidyl group from a second CDP-diacylglycerol to PG. It requires a divalent metal cation cofactor.

## References
PMID 3027100, PMID 3755721, PMID 3015943, PMID 1721057, PMID 16682971, PMID 16141072